# Cyanoamino acid metabolism - Listeria monocytogenes J1816 (serotype 4b)
KEGG pathway lmoj00460
Organism: Listeria monocytogenes J1816 (serotype 4b) (Prokaryotes > Bacteria > Bacilli > Listeria)
Derived from the reference map by orthology, which does not show that the pathway is active here.
Class: Metabolism > Metabolism of other amino acids

[Reactions]
* L-Asparagine => L-Aspartate. L-Asparagine + H2O <=> L-Aspartate + Ammonia (R00485, EC 3.5.1.1). Catalysed by L-asparaginase: LM220_14863.
* Dhurrin => (S)-4-Hydroxymandelonitrile. Dhurrin + H2O <=> (S)-4-Hydroxymandelonitrile + beta-D-Glucose (R10035, EC 3.2.1.21). Catalysed by beta-glucosidase: LM220_11397, LM220_20000.
* Prunasin => Mandelonitrile. Prunasin + H2O <=> Mandelonitrile + D-Glucose (R02558, EC 3.2.1.21). Catalysed by beta-glucosidase: LM220_11397, LM220_20000.
* Amygdalin => Prunasin. Prunasin + D-Glucose <=> Amygdalin + H2O (R02985, EC 3.2.1.21). Catalysed by beta-glucosidase: LM220_11397, LM220_20000.
* Lotaustralin => (2R)-2-Hydroxy-2-methylbutanenitrile. Lotaustralin + H2O <=> (2R)-2-Hydroxy-2-methylbutanenitrile + beta-D-Glucose (R10039, EC 3.2.1.21). Catalysed by beta-glucosidase: LM220_11397, LM220_20000.
* Linamarin => Acetone cyanohydrin. Linamarin + H2O <=> Acetone cyanohydrin + beta-D-Glucose (R10040, EC 3.2.1.21). Catalysed by beta-glucosidase: LM220_11397, LM220_20000.
